One subsystem of Generated by homology with MetaCyc database (JunGeng/Microbiota-D3), a genome-scale metabolic model of Ruminococcaceae bacterium D16: 3 reactions and 3 genes.

1. ornithine aminotransferase;ornithine delta-transaminase;ornithine delta-aminotransferase;ornithine-delta-aminotransferase, EC 2.6.1.13
   2-oxoglutarate + L-ornithine ⇌ L-glutamate + L-glutamate-5-semialdehyde  (system)
   Genes: WP_008981651.1

2. glutamate 5-kinase;gamma-glutamyl kinase, EC 2.7.2.11
   ATP + L-glutamate → ADP + gamma-L-glutamyl 5-phosphate  (system)
   Genes: WP_008982276.1

3. glutamate-5-semialdehyde dehydrogenase;gamma-glutamyl phosphate reductase, EC 1.2.1.41
   gamma-L-glutamyl 5-phosphate + NADPH + H+ → L-glutamate-5-semialdehyde + NADP+ + phosphate  (system)
   Genes: WP_008982277.1

Subsystem: L-Ndelta-acetylornithine biosynthesis